AGORA2 Bacillus cereus AH1273: Glutathione metabolism
Organism: Bacillus cereus AH1273
3 reactions and 12 genes.

1. Alanyl Aminopeptidase (Cys-Gly), EC 3.4.11.1, 3.4.11.2, 3.4.11.23, 3.4.13.-, 3.4.13.18
   L-cysteinylglycine + H2O => L-cysteine + Glycine  (cytosol)
   Genes: (BCERE0030_RS25170 or BCERE0030_RS00680 or BCERE0030_RS07590) or BCERE0030_RS23145 or (BCERE0030_RS17870 or BCERE0030_RS19475) or BCERE0030_RS11795

2. Gamma-Glutamylcysteine Synthetase, EC 6.3.2.2
   ATP + L-cysteine + L-glutamate => ADP + gamma-L-Glutamyl-L-cysteine + H+ + phosphate  (cytosol)
   Genes: BCERE0030_RS28440 or BCERE0030_RS32020 or BCERE0030_RS28195 or BCERE0030_RS28400 or BCERE0030_RS28395

3. Glutathione Synthetase, EC 6.3.2.3
   ATP + gamma-L-Glutamyl-L-cysteine + Glycine => ADP + Reduced glutathione + H+ + phosphate  (cytosol)
   Genes: BCERE0030_RS28440 or BCERE0030_RS32020 or BCERE0030_RS28195 or BCERE0030_RS28400 or BCERE0030_RS28395